SRR9219867.asm1 (Gibbons-Lab/2021_microbiome_course_data): Methionine Metabolism
Organism: an organism or community that the file does not name
32 reactions and 30 genes.
The model file names no subsystems; reactions are grouped by the subsystem or pathway that their identifiers have in BiGG, VMH, KEGG or MetaCyc, so a group may be only a fragment of its pathway.

1. Acireductone dioxygenase, EC 1.13.11.54
   1,2-Dihydroxy-5-(methylthio)pent-1-en-3-one + O2 -> 4-Methylthio-2-oxobutanoate + Formate + H+  (cytosol)
   Rhea 24504, 24505; KEGG R07364; MetaNetX MNXR95227

2. Methionine transaminase, EC 2.6.1.5, 2.6.1.57
   4-Methylthio-2-oxobutanoate + L-Glutamate <-> 2-Oxoglutarate + H+ + L-Methionine  (cytosol)
   Genes: k141_197_27 or k141_81_19
   Rhea 25796, 25797; KEGG R07396; MetaNetX MNXR95923

3. Methionine adenosyltransferase, EC 2.5.1.6
   ATP + H2O + L-Methionine -> S-Adenosyl-L-methionine + Phosphate + Diphosphate  (cytosol)
   Genes: k141_19_15 or k141_99_21 or (k141_190_53 and k141_99_21)
   Rhea 21080, 21081; KEGG R00177; MetaNetX MNXR101407

4. Cytosine 5 methyltransferase, EC 2.1.1.37
   S-Adenosyl-L-methionine + Cytosine <-> 5-Methylcytosine + S-Adenosyl-L-homocysteine + H+  (cytosol)
   Genes: k141_125_64
   MetaNetX MNXR97062

5. S-adenosylhomocysteine nucleosidase, EC 3.2.2.9
   S-Adenosyl-L-homocysteine + H2O -> Adenine + S-Ribosyl-L-homocysteine  (cytosol)
   Genes: k141_30_26 or k141_30_27
   Rhea 17805, 17806; KEGG R00194; MetaNetX MNXR95625

6. S-ribosylhomocysteine cleavage enzyme, EC 4.4.1.21
   S-Ribosyl-L-homocysteine -> 4,5-dihydroxy-2,3-pentanedione + L-Homocysteine  (cytosol)
   Genes: k141_79_31
   Rhea 17753, 17754; KEGG R01291; MetaNetX MNXR104026

7. Autoinducer-2 kinase
   ATP + 4,5-dihydroxy-2,3-pentanedione -> ADP + (4S)-4-hydroxy-5-phosphonooxypentane-2,3-dione + H+  (cytosol)
   Genes: k141_215_25

8. Phospho-AI-2 isomerase
   (4S)-4-hydroxy-5-phosphonooxypentane-2,3-dione -> 3-hydroxy-5-phosphonooxypentane-2,4-dione  (cytosol)
   Genes: k141_272_9

9. 3-hydroxy-2,4-pentadione 5-phosphate thiolase
   CoA + 3-hydroxy-5-phosphonooxypentane-2,4-dione -> Acetyl-CoA + Dihydroxyacetone phosphate  (cytosol)
   Genes: k141_272_8

10. Homoserine O trans acetylase, EC 2.3.1.31
   Acetyl-CoA + L-Homoserine -> O Acetyl L homoserine + CoA  (cytosol)
   Genes: k141_123_20 or k141_53_15
   Rhea 13701, 13702; KEGG R01776; MetaNetX MNXR100736

11. O acetylhomoserine  thiol  lyase, EC 2.5.1.49
   O Acetyl L homoserine + Methanethiol -> Acetate + H+ + L-Methionine  (cytosol)
   Genes: k141_267_12
   Rhea 10048, 10049; KEGG R00651; MetaNetX MNXR95634

12. Metb1 (rev), EC 2.5.1.48
   O Acetyl L homoserine + L-Cysteine <-> Acetate + L-Cystathionine + H+  (cytosol)
   Genes: k141_5_43 or k141_91_119
   Rhea 30931, 30932; KEGG R03217; MetaNetX MNXR95637

13. Cystathionine g lyase, EC 4.4.1.1
   L-Cystathionine + H2O -> 2-Oxobutanoate + L-Cysteine + Ammonium  (cytosol)
   Genes: k141_123_20 or k141_5_43
   Rhea 14005, 14006; KEGG R01001; MetaNetX MNXR97012

14. O-succinylhomoserine lyase (L-cysteine), EC 2.5.1.48
   L-Cysteine + O-Succinyl-L-homoserine -> L-Cystathionine + H+ + Succinate  (cytosol)
   Genes: k141_5_43 or k141_91_119
   Rhea 20397, 20398; KEGG R03260; MetaNetX MNXR104380

15. Cystathionine b-lyase, EC 4.4.1.8
   L-Cystathionine + H2O -> L-Homocysteine + Ammonium + Pyruvate  (cytosol)
   Genes: k141_123_20 or k141_234_75 or k141_273_60 or k141_5_43 or k141_91_119
   Rhea 13965, 13966; KEGG R01286; MetaNetX MNXR96469

16. Adenosylhomocysteinase, EC 3.3.1.1
   S-Adenosyl-L-homocysteine + H2O <-> Adenosine + L-Homocysteine  (cytosol)
   Genes: k141_30_26
   Rhea 21708, 21709; KEGG R00192; MetaNetX MNXR95492

17. Cystathionine beta synthase, EC 4.2.1.22
   L-Homocysteine + L-Serine -> L-Cystathionine + H2O  (cytosol)
   Genes: k141_267_12
   Rhea 10112, 10113; KEGG R01290; MetaNetX MNXR97019

18. Homocysteine S-methyltransferase, EC 2.1.1.10
   S-Adenosyl-L-methionine + L-Homocysteine -> S-Adenosyl-L-homocysteine + H+ + L-Methionine  (cytosol)
   Genes: k141_282_30 or k141_53_10
   Rhea 21820, 21821; KEGG R00650; MetaNetX MNXR100577

19. Methionine g lyase, EC 4.4.1.11
   H2O + L-Methionine -> 2-Oxobutanoate + Methanethiol + Ammonium  (cytosol)
   Genes: k141_5_43 or k141_91_119
   Rhea 23800, 23801; KEGG R00654; MetaNetX MNXR101474

20. MS_1
   L-Homocysteine + 5 Methyltetrahydropteroyltri L glutamate C25H36N8O12 <-> Tetrahydropteroyltri L glutamate C24H34N8O12 + L-Methionine  (cytosol)
   Genes: k141_276_32

21. Homocysteine Methyltransferase, EC 2.1.1.10
   L-Homocysteine + S-Methyl-L-methionine -> H+ + 2 L-Methionine  (cytosol)
   Rhea 26337, 26338; KEGG R11063; MetaNetX MNXR100578

22. Methionine synthase, EC 2.1.1.13
   5-Methyltetrahydrofolate + L-Homocysteine -> H+ + L-Methionine + 5,6,7,8-Tetrahydrofolate  (cytosol)
   Genes: k141_53_10 or k141_84_61 or (k141_53_10 and k141_84_61)
   Rhea 11172, 11173; KEGG R00946; MetaNetX MNXR101481

23. 5 methyltetrahydropteroyltriglutamate homocysteine S methyltransferase, EC 2.1.1.14
   L-Homocysteine + 5 Methyltetrahydropteroyltri L glutamate C25H36N8O12 -> Tetrahydropteroyltri L glutamate C24H34N8O12 + L-Methionine  (cytosol)
   Genes: k141_84_61
   Rhea 21196, 21197; KEGG R04405; MetaNetX MNXR101555

24. O succinylhomoserine lyase  H2S, EC 2.5.1.-, 2.5.1.48
   Hydrogen sulfide + O-Succinyl-L-homoserine <-> L-Homocysteine + Succinate + H+  (cytosol)
   Genes: k141_5_43 or k141_91_119
   Rhea 27826, 27827; KEGG R01288; MetaNetX MNXR104382

25. O-succinylhomoserine lyase (H2S), EC 2.5.1.-, 2.5.1.48
   Hydrogen sulfide + O-Succinyl-L-homoserine <-> H+ + L-Homocysteine + Succinate  (cytosol)
   Genes: k141_123_20 or k141_5_43 or k141_91_119
   Rhea 27826, 27827; KEGG R01288; MetaNetX MNXR104382

26. O acetylhomoserine  thiol  lyase, EC 2.5.1.49
   O Acetyl L homoserine + Hydrogen sulfide -> Acetate + H+ + L-Homocysteine  (cytosol)
   Genes: k141_123_20 or k141_5_43
   Rhea 27822, 27823; KEGG R01287; MetaNetX MNXR95631

27. 4,5-dihydroxy-2,3-pentanedione cyclization (spontaneous)
   4,5-dihydroxy-2,3-pentanedione -> (2R,4S)-2-methyl-2,4-dihydroxydihydrofuran-3-one  (cytosol)
   Genes: none (spontaneous)
   Rhea 35155, 35156; MetaNetX MNXR97442

28. (2R,4S)-2-methyl-2,3,3,4-tetrahydroxytetrahydrofuran synthesis (spontaneous)
   H2O + (2R,4S)-2-methyl-2,4-dihydroxydihydrofuran-3-one -> (2R,4S)-2-methyl-2,3,3,4-tetrahydroxytetrahydrofuran  (cytosol)
   Genes: none (spontaneous)
   Rhea 35159, 35160; MetaNetX MNXR101756

29. Homoserine O-succinyltransferase, EC 2.3.1.46
   L-Homoserine + Succinyl-CoA -> CoA + O-Succinyl-L-homoserine  (cytosol)
   Genes: k141_53_15
   Rhea 22008, 22009; KEGG R01777; MetaNetX MNXR100741

30. O succinylhomoserine lyase  elimination   reversible, EC 2.5.1.48, 4.2.99.9
   H2O + O-Succinyl-L-homoserine -> 2-Oxobutanoate + H+ + Ammonium + Succinate  (cytosol)
   Genes: k141_5_43 or k141_91_119
   KEGG R00999; MetaNetX MNXR104384

31. L-methionine-S-oxide reductase, EC 1.8.4.13, 1.8.4.14
   L-Methionine Sulfoxide + Reduced thioredoxin -> H2O + L-Methionine + Oxidized thioredoxin  (cytosol)
   Genes: k141_204_31 or (k141_204_31 and k141_228_16) or (k141_204_31 and k141_276_63) or (k141_204_31 and k141_84_16) or (k141_228_16 and k141_88_138) or (k141_276_63 and k141_88_138) or (k141_276_63 and k141_88_180) or (k141_84_16 and k141_88_138) or (k141_84_16 and k141_88_180)
   KEGG R02025; MetaNetX MNXR101484

32. L-methionine-R-sulfoxide reductase, EC 1.8.4.14
   L-methionine-R-sulfoxide + Reduced thioredoxin -> H2O + L-Methionine + Oxidized thioredoxin  (cytosol)
   Genes: k141_204_31 or k141_276_63 or k141_84_16 or k141_88_86 or (k141_204_31 and k141_228_16) or (k141_204_31 and k141_276_63) or (k141_204_31 and k141_84_16) or (k141_228_16 and k141_88_138) or (k141_276_63 and k141_88_138) or (k141_276_63 and k141_88_86) or (k141_84_16 and k141_88_138) or (k141_84_16 and k141_88_86)
   KEGG R07608; MetaNetX MNXR138594

Genes: k141_30_26, k141_30_27, k141_267_12, k141_123_20, k141_5_43, k141_215_25, k141_197_27, k141_81_19, k141_234_75, k141_273_60, k141_91_119, k141_125_64, k141_282_30, k141_53_10, k141_53_15, k141_19_15, k141_99_21, k141_190_53, k141_84_61, k141_204_31, k141_228_16, k141_276_63, k141_84_16, k141_88_138, k141_88_180, k141_88_86, k141_276_32, k141_272_9, k141_272_8, k141_79_31